Cell Envelope Biosynthesis in Chlamydia trachomatis D/UW-3/CX
Subsystem of Chlamydia_trachomatis_D/UW-3/CX_SEED_model (dengxiao01/model_contorl), a genome-scale metabolic model of Chlamydia trachomatis D/UW-3/CX. It holds 10 reactions and 5 genes.
The model file names no subsystems; reactions are grouped by the subsystem or pathway that their identifiers have in BiGG, VMH, KEGG or MetaCyc, so a group may be only a fragment of its pathway.

- D-glutamate <-> L-glutamate in the cytoplasm. mnxr100288c3 (EC 5.1.1.3), no gene assigned. Rhea 12813, 12814; KEGG R00260; MetaNetX MNXR100288.
- alpha-D-glucosamine 6-phosphate + L-glutamate <-> beta-D-fructose 6-phosphate + L-glutamine in the cytoplasm. mnxr144996c3 (EC 2.6.1.16), encoded by peg.835. Rhea 13237, 13238; KEGG R00768; MetaNetX MNXR144996.
- dTDP-alpha-D-glucose -> dTDP-4-dehydro-6-deoxy-alpha-D-glucose + H2O in the cytoplasm. mnxr133780c3 (EC 4.2.1.46), no gene assigned. Rhea 17221, 17222; KEGG R06513; MetaNetX MNXR133780.
- dTDP-4-dehydro-beta-L-rhamnose <-> dTDP-4-dehydro-6-deoxy-alpha-D-glucose in the cytoplasm. mnxr146516c3 (EC 5.1.3.13), no gene assigned. Rhea 16969, 16970; KEGG R06514; MetaNetX MNXR146516.
- dTDP-4-dehydro-beta-L-rhamnose + H(+) + NADPH <-> dTDP-beta-L-rhamnose + NADP(+) in the cytoplasm. mnxr146520c3 (EC 1.1.1.133), no gene assigned. Rhea 21796, 21797; KEGG R02777; MetaNetX MNXR146520.
- UDP-N-acetyl-alpha-D-glucosamine + phosphoenolpyruvate <-> UDP-N-acetyl-3-O-(1-carboxyvinyl)-alpha-D-glucosamine + phosphate in the cytoplasm. mnxr146653c3 (EC 2.5.1.7), encoded by peg.466. Rhea 18681, 18682; KEGG R00660; MetaNetX MNXR146653.
- H(+) + UDP-N-acetyl-3-O-(1-carboxyvinyl)-alpha-D-glucosamine + NADPH -> UDP-N-acetyl-alpha-D-muramate + NADP(+) in the cytoplasm. mnxr152004c3 (EC 1.1.1.158, 1.3.1.98), encoded by peg.850. Rhea 12248, 12249; KEGG R03192; MetaNetX MNXR152004.
- L-alanine + UDP-N-acetyl-alpha-D-muramate + ATP -> H(+) + ADP + UDP-N-acetyl-alpha-D-muramoyl-L-alanine + phosphate in the cytoplasm. mnxr152000c3 (EC 6.3.2.8), encoded by peg.779. Rhea 23372, 23373; KEGG R03193; MetaNetX MNXR152000.
- alpha-D-glucosamine 6-phosphate <-> alpha-D-glucosamine 1-phosphate in the cytoplasm. mnxr188639c3 (EC 5.4.2.10), encoded by peg.834. Rhea 23424, 23425; KEGG R02060; MetaNetX MNXR188639.
- 2 D-alanine + ATP -> D-alanyl-D-alanine + H(+) + ADP + phosphate in the cytoplasm. mnxr190644c3 (EC 6.3.2.4), encoded by peg.779. Rhea 11224, 11225; KEGG R01150; MetaNetX MNXR190644.

Genes: peg.835, peg.466, peg.779, peg.850, peg.834